Pathway: Base excision repair - Rickettsia prowazekii Chernikova
KEGG pathway rpw03410
Organism: Rickettsia prowazekii Chernikova (Prokaryotes > Bacteria > Alphaproteobacteria > Rickettsia)
Derived from the reference map by orthology, which does not show that the pathway is active here.
Class: Genetic Information Processing > Replication and repair

[Genes]
M9W_03610: endonuclease III [K10773; EC 3.2.2.-, 4.2.99.18]
M9W_01710: 3-methyladenine DNA glycosylase [K03652; EC 3.2.2.21]
M9W_04095: hypothetical protein [K21929; EC 3.2.2.27]
M9W_01270: exodeoxyribonuclease III [K01142; EC 3.1.11.2]
M9W_03245: exodeoxyribonuclease III [K01142; EC 3.1.11.2]
M9W_02530: single-stranded-DNA-specific exonuclease RecJ [K07462; EC 3.1.-.-]
ligA (M9W_03500): NAD-dependent DNA ligase LigA [K01972; EC 6.5.1.2]
